One subsystem of Path2Models BMID000000141840, a genome-scale metabolic model of Thermofilum pendens (strain Hrk 5): 11 reactions and 23 genes.
The model assigns no subsystems; reactions are grouped by the KEGG pathway of their KEGG reaction, so a group may be only a fragment of its pathway. Arrows are two-way because the pipeline did not curate directions.

reaction | equation | compartment | EC | gene rule | PMID
acetyl-CoA:acetoacetyl-CoA C-acetyltransferase (thioester-hydrolysing, carboxymethyl-forming) | H(+) + CoA + (3S)-3-hydroxy-3-methylglutaryl-CoA(5-) <=> acetoacetyl-CoA(4-) + H2O + acetyl-CoA(4-) | intracellular | 2.3.3.10, 4.1.3.5 | TPEN_RS03955 | -
Acetyl-CoA:acetyl-CoA C-acetyltransferase | CoA + acetoacetyl-CoA(4-) <=> 2 acetyl-CoA(4-) | intracellular | 2.3.1.16, 2.3.1.9 | TPEN_RS03960 | -
pyruvate:ferredoxin 2-oxidoreductase (CoA-acetylating) | H(+) + CO(2) + reduced ferredoxin + acetyl-CoA(4-) <=> CoA + oxidized ferredoxin + pyruvate | intracellular | 1.2.7.-, 1.2.7.1 | TPEN_RS02800 or TPEN_RS02805 or TPEN_RS02810 or TPEN_RS02815 or TPEN_RS02950 or TPEN_RS09735 or porA or TPEN_RS02960 or TPEN_RS09295 or MetaCyc_GHSG_570_MONOMER or MetaCyc_GHSG_571_MONOMER or MetaCyc_GHSG_601_MONOMER or MetaCyc_GHSG_602_MONOMER or MetaCyc_GHSG_830_MONOMER or MetaCyc_GHSG_1511_MONOMER | -
4-aminobutyrate transaminase (pyruvate dependent) | 4-oxobutanoate + L-alanine zwitterion <=> 4-aminobutanoate + pyruvate | intracellular | 2.6.1.-, 2.6.1.96 | TPEN_RS02795 | -
4-aminobutanoate:2-oxoglutarate aminotransferase | 4-oxobutanoate + L-glutamate <=> 4-aminobutanoate + 2-oxoglutarate | intracellular | 2.6.1.19 | TPEN_RS02795 or MetaCyc_GHSG_569_MONOMER | -
Acetyl-CoA:formate C-acetyltransferase | CoA + pyruvate <=> acetyl-CoA(4-) + formate | intracellular | 1.97.1.4, 2.3.1.54 | TPEN_RS02800 or TPEN_RS02805 or TPEN_RS02810 or TPEN_RS02815 or TPEN_RS02950 or TPEN_RS09735 or porA or TPEN_RS02960 or TPEN_RS09295 | -
Butanoyl-CoA:acetate CoA-transferase | acetyl-CoA(4-) + butyrate <=> butanoyl-CoA + acetate | intracellular | 2.8.3.8 | - | -
R03544 | H(+) + NADH(2-) + butanal <=> butan-1-ol + NAD(+) | intracellular | 1.1.1.- | iolM | -
R03545 | H(+) + butanal + NADPH <=> butan-1-ol + NADP(+) | intracellular | 1.1.1.- | iolM | -
Succinate:ubiquinone oxidoreductase | succinate(2-) + Ubiquinone <=> Ubiquinol + fumarate(2-) | intracellular | 1.3.5.1 | TPEN_RS05780 or TPEN_RS05785 or TPEN_RS05790 | -
(3R)-3-Hydroxybutanoyl-CoA hydro-lyase | H2O + crotonoyl-CoA(4-) <=> (R)-3-hydroxybutanoyl-CoA(4-) | intracellular | 1.1.1.36, 4.2.1.55 | - | -

Subsystem: Butanoate metabolism